One subsystem of 2047.689 (emmamglass/PATHGENN), a genome-scale metabolic model of Rothia dentocariosa: 13 reactions and 13 genes.
The model file names no subsystems; reactions are grouped by the subsystem or pathway that their identifiers have in BiGG, VMH, KEGG or MetaCyc, so a group may be only a fragment of its pathway.
The model names genes by KEGG entries, such as rdn:HMPREF0733_12199. These are probably homologs, not this organism's own genes.

1. Acetolactate Synthase, EC 2.2.1.6
   2 Pyruvate + H+ => ALCTT + CO2  (cytosol)
   Genes: rdn:HMPREF0733_12199 or rdn:HMPREF0733_12200

2. 2,3-Dihydroxy-3-Methylbutanoate:Nadp+ Oxidoreductase (Isomerizing), EC 1.1.1.86
   NADPH + H+ + ALCTT <=> NADP + 2,3-Dihydroxy-isovalerate  (cytosol)
   Genes: rdn:HMPREF0733_12198

3. 2,3-Dihydroxy-3-methylbutanoate hydro-lyase, EC 4.2.1.9
   2,3-Dihydroxy-isovalerate => H2O + 3-Methyl-2-oxobutanoate  (cytosol)
   Genes: rdn:HMPREF0733_11188

4. 3-CH3-2-OXOBUTANOATE-OH-CH3-XFER-RXN, EC 2.1.2.11
   5-10-Methylenetetrahydrofolate + H2O + 3-Methyl-2-oxobutanoate <=> 2-Dehydropantoate + Tetrahydrofolate  (cytosol)
   Genes: rdn:HMPREF0733_11688

5. CoA:apo-[acyl-carrier-protein] pantetheinephosphotransferase, EC 2.7.8.-, 2.7.8.7
   apo-ACP + CoA <=> Adenosine 3-5-bisphosphate + ACP  (cytosol)
   Genes: rdn:HMPREF0733_10556 or rdn:HMPREF0733_10262

6. ATP:pantothenate 4'-phosphotransferase, EC 2.7.1.33, 2.7.1.34
   Pantetheine + ATP <=> Phosphopantetheine + ADP + H+  (cytosol)
   Genes: rdn:HMPREF0733_10264

7. Pantetheine-Phosphate Adenylyltransferase, EC 2.7.7.3
   ATP + Phosphopantetheine => Dephospho-CoA + PPi  (cytosol)
   Genes: rhoz:GXP67_34180 or rdn:HMPREF0733_12134

8. Dephospho-Coa Kinase, EC 2.7.1.24
   ATP + Dephospho-CoA => ADP + CoA + H+  (cytosol)
   Genes: rdn:HMPREF0733_11834

9. ATP:pantothenate 4'-phosphotransferase, EC 2.7.1.33
   N-Pantothenoylcysteine + ATP <=> ADP + H+ + (R)-4'-Phosphopantothenoyl-L-cysteine  (cytosol)
   Genes: rdn:HMPREF0733_10264

10. N-[(R)-4'-Phosphopantothenoyl]-L-cysteine carboxy-lyase, EC 4.1.1.36
   (R)-4'-Phosphopantothenoyl-L-cysteine + H+ => Phosphopantetheine + CO2  (cytosol)
   Genes: rdn:HMPREF0733_11984 or cmi:CMM_0683

11. ATP:pantothenate 4-phosphotransferase
   H2O [cytosol] + ATP [cytosol] + PAN [extracellular] => ADP [cytosol] + Phosphate [cytosol] + H+ [cytosol] + PAN [cytosol]

12. ATP:pantothenate 4'-phosphotransferase, EC 2.7.1.33
   ATP + PAN <=> ADP + H+ + 4-phosphopantothenate  (cytosol)
   Genes: rdn:HMPREF0733_10264

13. (R)-4'-Phosphopantothenate:L-Cysteine Ligase, EC 6.3.2.5
   4-phosphopantothenate + CTP + L-Cysteine => CMP + PPi + 2 H+ + (R)-4'-Phosphopantothenoyl-L-cysteine  (cytosol)
   Genes: rdn:HMPREF0733_11984 or cmi:CMM_0683

Genes: rdn:HMPREF0733_11984, cmi:CMM_0683, rdn:HMPREF0733_11188, rdn:HMPREF0733_12199, rdn:HMPREF0733_12200, rdn:HMPREF0733_11688, rhoz:GXP67_34180, rdn:HMPREF0733_12134, rdn:HMPREF0733_11834, rdn:HMPREF0733_10556, rdn:HMPREF0733_10262, rdn:HMPREF0733_12198, rdn:HMPREF0733_10264

Subsystem: Pantothenate and CoA biosynthesis